One subsystem of R_intestinalis_L182 (cumbof/muODE), a genome-scale metabolic model of an organism or community that the file does not name: 5 reactions and 6 genes.

1. O-acetyl-L-homoserine:methanethiol 3-amino-3-carboxypropyltransferase, EC 2.5.1.49
   MTTL + O-Acetyl-L-homoserine → H+ + L-Methionine + Acetate  (cytosol)
   Genes: LR027880_1_2646 or LR027880_1_299 or LR027880_1_3465 or LR027880_1_359

2. O-acetyl-L-homoserine:hydrogen sulfide S-(3-amino-3-carboxypropyl)transferase, EC 2.5.1.49
   O-Acetyl-L-homoserine + H2S → Acetate + Homocysteine  (cytosol)
   Genes: LR027880_1_2646 or LR027880_1_299 or LR027880_1_3465 or LR027880_1_359

3. 5-Methylthio-5-deoxy-D-ribose-1-phosphate ketol-isomerase, EC 5.3.1.23
   methylthioribose-1-phosphate ⇌ methylthioribulose-1-phosphate  (cytosol)
   Genes: LR027880_1_3272

4. O3-acetyl-L-serine:thiosulfate 2-amino-2-carboxyethyltransferase (reducing, L-cysteine-forming), EC 2.5.1.49
   O-Acetyl-L-serine + H2S2O3 + trdrd → H+ + Acetate + L-Cysteine + Sulfite + trdox  (cytosol)
   Genes: LR027880_1_2646 or LR027880_1_299 or LR027880_1_3465 or LR027880_1_359 or LR027880_1_360

5. S-methyl-5-thioribose-1-phosphate isomerase, EC 5.3.1.23
   5-Deoxyribose-1-phosphate ⇌ 5-deoxy-D-ribulose-1-phosphate-c0  (cytosol)
   Genes: LR027880_1_3272

Genes: LR027880_1_2646, LR027880_1_299, LR027880_1_3465, LR027880_1_359, LR027880_1_3272, LR027880_1_360

Subsystem: S-methyl-5-thio-alpha-D-ribose 1-phosphate degradation III